NT5002 (franciscozorrilla/melanie_screen_GEMs): Glucan Metabolism
Organism: an organism or community that the file does not name
5 reactions and 4 genes.
The model file names no subsystems; reactions are grouped by the subsystem or pathway that their identifiers have in BiGG, VMH, KEGG or MetaCyc, so a group may be only a fragment of its pathway.

1. Glucan hydrolysis by beta-1,4- and beta-1,3 glucosidase
   3 H2O + Beta-1,3/1,4-glucan (Barley, n=4, Glc beta1->3,4 Glc) → 4 D-Glucose  (cytosol)
   Genes: NZ_CP072255_1_2484 or NZ_CP072255_1_3118 or NZ_CP072255_1_624

2. Glucan hydrolysis by beta-1,4- and beta-1,3 glucosidase
   5 H2O + Beta-1,3/1,4-glucan (Barley, n=6, Glc beta1->3,4 Glc) → 6 D-Glucose  (cytosol)
   Genes: NZ_CP072255_1_2484 or NZ_CP072255_1_3118 or NZ_CP072255_1_624

3. Glucan hydrolysis by beta-1,4- and beta-1,3 glucosidase
   249 H2O + Beta-1,3/1,4-glucan (Barley, n=1500, Glc beta1->3,4 Glc) → 250 Beta-1,3/1,4-glucan (Barley, n=6, Glc beta1->3,4 Glc)  (extracellular space)
   Genes: NZ_CP072255_1_2879

4. Glucan hydrolysis by beta-1,4- and beta-1,3 glucosidase
   309 H2O + Beta-1,3/1,4-glucan (Barley, n=1500, Glc beta1->3,4 Glc) → 180 Beta-1,3/1,4-glucan (Barley, n=4, Glc beta1->3,4 Glc) + 130 Beta-1,3/1,4-glucan (Barley, n=6, Glc beta1->3,4 Glc)  (extracellular space)
   Genes: NZ_CP072255_1_2879

5. Glucan hydrolysis by beta-1,4- and beta-1,3 glucosidase
   374 H2O + Beta-1,3/1,4-glucan (Barley, n=1500, Glc beta1->3,4 Glc) → 375 Beta-1,3/1,4-glucan (Barley, n=4, Glc beta1->3,4 Glc)  (extracellular space)
   Genes: NZ_CP072255_1_2879

Genes: NZ_CP072255_1_2484, NZ_CP072255_1_3118, NZ_CP072255_1_624, NZ_CP072255_1_2879